# Arginine and proline metabolism - Helicobacter pylori UM032
KEGG pathway hpyr00330
Organism: Helicobacter pylori UM032 (Prokaryotes > Bacteria > Campylobacterota > Helicobacter)
Derived from the reference map by orthology, which does not show that the pathway is active here.
Class: Metabolism > Amino acid metabolism

## Proline degradation, proline => glutamate (module M00970, complete in this genome)
1. L-Proline => (S)-1-Pyrroline-5-carboxylate. L-Proline + Quinone <=> (S)-1-Pyrroline-5-carboxylate + Hydroquinone (R01253, EC 1.5.5.2). Catalysed by RHH-type transcriptional regulator, proline utilization regulon repressor / proline dehydrogenase / delta 1-pyrroline-5-carboxylate dehydrogenase: K747_08865.
2. (S)-1-Pyrroline-5-carboxylate <=> L-Glutamate 5-semialdehyde. L-Glutamate 5-semialdehyde <=> (S)-1-Pyrroline-5-carboxylate + H2O (R03314). Non-enzymatic.
3. L-Glutamate 5-semialdehyde => L-Glutamate. L-Glutamate 5-semialdehyde + NADP+ + H2O <=> L-Glutamate + NADPH + H+ (R13148, EC 1.2.1.88). Catalysed by RHH-type transcriptional regulator, proline utilization regulon repressor / proline dehydrogenase / delta 1-pyrroline-5-carboxylate dehydrogenase: K747_08865.

## Polyamine biosynthesis, arginine => agmatine => putrescine => spermidine (module M00133, partly present)
1. L-Arginine => Agmatine. L-Arginine <=> Agmatine + CO2 (R00566, EC 4.1.1.19). Catalysed by arginine decarboxylase: K747_05925.
2. Agmatine => Putrescine. Reaction R01157. No gene is listed for this step.
3. New starting compound: S-Adenosyl-L-methionine => S-Adenosylmethioninamine. Reaction R00178. No gene is listed for this step.
4. S-Adenosylmethioninamine + Putrescine => Spermidine. S-Adenosylmethioninamine + Putrescine <=> 5'-Methylthioadenosine + Spermidine (R01920, EC 2.5.1.16). Catalysed by spermidine synthase: speE (K747_11265).

## Further reactions
- (S)-1-Pyrroline-5-carboxylate <=> L-Proline. L-Proline + NADP+ <=> (S)-1-Pyrroline-5-carboxylate + NADPH + H+ (R01251, EC 1.5.1.2). Catalysed by pyrroline-5-carboxylate reductase: K747_05250.
- (S)-1-Pyrroline-5-carboxylate <=> L-Proline. L-Proline + NAD+ <=> (S)-1-Pyrroline-5-carboxylate + NADH + H+ (R01248, EC 1.5.1.2). Catalysed by pyrroline-5-carboxylate reductase: K747_05250.
- L-Arginine => L-Ornithine. L-Arginine + H2O <=> L-Ornithine + Urea (R00551, EC 3.5.3.1). Catalysed by arginase: K747_03475.
- 4-Guanidinobutanamide => 4-Guanidinobutanoate. 4-Guanidinobutanamide + H2O <=> 4-Guanidinobutanoate + Ammonia (R03180, EC 3.5.1.4). Catalysed by amidase: amiE (K747_10145).
- Agmatine => N-Carbamoylputrescine. Agmatine + H2O <=> N-Carbamoylputrescine + Ammonia (R01416, EC 3.5.3.12). Catalysed by agmatine deiminase: K747_04300.
- N-Carbamoylputrescine => Putrescine. N-Carbamoylputrescine + H2O <=> Putrescine + CO2 + Ammonia (R01152, EC 3.5.1.53). Catalysed by N-carbamoylputrescine amidase: K747_07990.
- Agmatine => N1-[(S)-3-amino-3-carboxypropyl]agmatine. N1-[(S)-3-amino-3-carboxypropyl]agmatine + NADP+ + H2O <=> Agmatine + L-Aspartate 4-semialdehyde + NADPH + H+ (R13291, EC 1.5.1.55). Catalysed by carboxyaminopropylagmatine dehydrogenase: K747_03640.
- N1-[(S)-3-amino-3-carboxypropyl]agmatine => N1-(3-Aminopropyl)agmatine. N1-[(S)-3-amino-3-carboxypropyl]agmatine <=> N1-(3-Aminopropyl)agmatine + CO2 (R13284, EC 4.1.1.127). Catalysed by carboxyaminopropylagmatine decarboxylase: K747_08625.
- L-Glutamate 5-semialdehyde => L-Glutamate. L-Glutamate 5-semialdehyde + NAD+ + H2O <=> L-Glutamate + NADH + H+ (R00245, EC 1.2.1.88). Catalysed by RHH-type transcriptional regulator, proline utilization regulon repressor / proline dehydrogenase / delta 1-pyrroline-5-carboxylate dehydrogenase: K747_08865.
- (S)-1-Pyrroline-5-carboxylate => L-Glutamate. (S)-1-Pyrroline-5-carboxylate + NAD+ + 2 H2O <=> L-Glutamate + NADH + H+ (R00707, EC 1.2.1.88). Catalysed by RHH-type transcriptional regulator, proline utilization regulon repressor / proline dehydrogenase / delta 1-pyrroline-5-carboxylate dehydrogenase: K747_08865.
- L-1-Pyrroline-3-hydroxy-5-carboxylate => Hydroxyproline. Hydroxyproline + NAD+ <=> L-1-Pyrroline-3-hydroxy-5-carboxylate + NADH + H+ (R03291, EC 1.5.1.2). Catalysed by pyrroline-5-carboxylate reductase: K747_05250.
- L-1-Pyrroline-3-hydroxy-5-carboxylate => Hydroxyproline. Hydroxyproline + NADP+ <=> L-1-Pyrroline-3-hydroxy-5-carboxylate + NADPH + H+ (R03293, EC 1.5.1.2). Catalysed by pyrroline-5-carboxylate reductase: K747_05250.
- L-4-Hydroxyglutamate semialdehyde => L-erythro-4-Hydroxyglutamate. L-erythro-4-Hydroxyglutamate + NADH + H+ <=> L-4-Hydroxyglutamate semialdehyde + NAD+ + H2O (R05051, EC 1.2.1.88). Catalysed by RHH-type transcriptional regulator, proline utilization regulon repressor / proline dehydrogenase / delta 1-pyrroline-5-carboxylate dehydrogenase: K747_08865.
- L-erythro-4-Hydroxyglutamate => (4R)-4-Hydroxy-2-oxoglutarate. L-erythro-4-Hydroxyglutamate + 2-Oxoglutarate <=> (4R)-4-Hydroxy-2-oxoglutarate + L-Glutamate (R05052, EC 2.6.1.1). Catalysed by aspartate aminotransferase: K747_07460.
- L-1-Pyrroline-3-hydroxy-5-carboxylate => L-erythro-4-Hydroxyglutamate. L-1-Pyrroline-3-hydroxy-5-carboxylate + NAD+ + 2 H2O <=> L-erythro-4-Hydroxyglutamate + NADH + H+ (R04444, EC 1.2.1.88). Catalysed by RHH-type transcriptional regulator, proline utilization regulon repressor / proline dehydrogenase / delta 1-pyrroline-5-carboxylate dehydrogenase: K747_08865.
- L-1-Pyrroline-3-hydroxy-5-carboxylate => L-erythro-4-Hydroxyglutamate. L-1-Pyrroline-3-hydroxy-5-carboxylate + NADP+ + 2 H2O <=> L-erythro-4-Hydroxyglutamate + NADPH + H+ (R04445, EC 1.2.1.88). Catalysed by RHH-type transcriptional regulator, proline utilization regulon repressor / proline dehydrogenase / delta 1-pyrroline-5-carboxylate dehydrogenase: K747_08865.

## Modules complete in this genome
- Proline degradation, proline => glutamate (M00970)
